Cardiolipin Biosynthesis CL(10:0/14:1(11Z)/23:1(9Z)/25:0) (SMP0003704, PW004502)

Organism: Saccharomyces cerevisiae
Category: Metabolic

Summary:
The biosynthesis of cardiolipin (CL) begins in the endoplasmic reticulum. Glycerone phosphate interacts with an NADPH resulting in the release of NADP and glycerol 3-phosphate. Glycerol 3-phosphate reacts with glycerol-3-phosphate O-acyltransferase resulting in the release of 1-acyl-sn-glycerol 3-phosphate (lysophosphatidic acid or LysoPA). The resulting compound reacts with an acyl-CoA via lysophosphatidate acyltransferase, resulting in the release of a phosphatidic acid (PA or 1,2-diacyl-sn-glycerol 3-phosphate). Phosphatidic acid is transported to the mitochondrial outer membrane. Once in, it gets transported into the mitochondrial inner membrane. The phosphatidic acid reacts with cytidine triphosphate through a phosphatidate cytidyltransferase resulting in the release of a CDP-diacylglycerol (CDP-DG). The resulting compound reacts with a glycerol 3-phosphate through a CDP-diacylglycerol-glycerol-3-phosphate 3-phosphatidyltransferase resulting in the release of cytidine monophosphate and phosphatidylglycerophosphate (PGP). PGP reacts with phosphatidylglycerophosphatase GEP4 resulting in the release of phosphatidylglycerol (PG). PG reacts with a CDP-DG through a cardiolipin synthase resulting in the release of CL and cytidine monophosphate. Cardiolipin remodelling begins with the removal of an acyl chain to form 1-monolysocardiolipin (1-MLCL) via the lipase Cld1p. This is followed by the enzyme Taz1p transferring an acyl chain from a phospholipid (e.g. phosphatidylcholine) to reform cardiolipin.

Steps:
1. Hydrogen Ion + Glycerone phosphate + NADPH => NADP + Glycerol 3-phosphate
2. (2E)-Hexadecenoyl-CoA + Glycerol 3-phosphate => Coenzyme A + 1-palmitoylglycerol 3-phosphate; enzyme: Glycerol-3-phosphate O-acyltransferase (GPT2, SCT1)
3. Palmityl-CoA + 1-palmitoylglycerol 3-phosphate => Coenzyme A + PA(10:0/14:1(11Z)); enzyme: oleoyl-CoA: lysophosphatidate acyltransferase (LOA1, ALE1, TGL4, SLC1, TGL5)
4. Transport: PA(10:0/14:1(11Z)) [Endoplasmic Reticulum] => PA(10:0/14:1(11Z)) [Mitochondrial Outer Membrane]; transporter: ERMES COMPLEX (MMM1, MDM12, MDM10, MDM34)
5. Transport: PA(10:0/14:1(11Z)) [Mitochondrial Outer Membrane] => PA(10:0/14:1(11Z)) [Inner Membrane]; transporter: Ups1/Mdm35p heterodimer (UPS1, MDM35)
6. Cytidine triphosphate + Hydrogen Ion + PA(10:0/14:1(11Z)) => CDP-DG(10:0/14:1(11Z)) + Pyrophosphate; enzyme: Phosphatidate cytidylyltransferase (CDS1, TAM41); EC 2.7.7.41
7. CDP-DG(10:0/14:1(11Z)) + Glycerol 3-phosphate => Cytidine monophosphate + PGP(16:0/16:0) + Hydrogen Ion; enzyme: CDP-diacylglycerol--glycerol-3-phosphate 3-phosphatidyltransferase (PGS1); EC 2.7.8.5
8. Water + PGP(16:0/16:0) => PG(16:0/16:0) + Phosphate; enzyme: Phosphatidylglycerophosphatase GEP4, mitochondrial (GEP4); EC 3.1.3.27
9. PG(16:0/16:0) + CDP-DG(23:1(9Z)/25:0) => Cytidine monophosphate + Hydrogen Ion + CL(10:0/14:1(11Z)/23:1(9Z)/25:0); enzyme: Cardiolipin synthase (CMP-forming) (CRD1); EC 2.7.8.41
10. CL(10:0/14:1(11Z)/23:1(9Z)/25:0) => CL(10:0/14:1(11Z)/23:1(9Z)/25:0) (the change is not specified)
11. CL(10:0/14:1(11Z)/23:1(9Z)/25:0) => 1-MLCL(0:0/16:0/16:0/16:0); enzyme: lipase Cldp1 (CENPK1137D_3078)
12. 1-MLCL(0:0/16:0/16:0/16:0) => 2-MLCL(16:0/16:0/16:0/0:0)
13. 2-MLCL(16:0/16:0/16:0/0:0) => 2-MLCL(16:0/16:0/16:0/0:0) (the change is not specified)
14. 2-MLCL(16:0/16:0/16:0/0:0) => CL(10:0/14:1(11Z)/23:1(9Z)/25:0); enzyme: transacylase Taz1p (CENPK1137D_1833)

Proteins:
Glycerol-3-phosphate O-acyltransferase 2 (GPT2, P36148); Glycerol-3-phosphate O-acyltransferase 1 (SCT1, P32784); acyl-CoA:lyso-phospholipid acyltransferase (ALE1, Q08548); Probable 1-acyl-sn-glycerol-3-phosphate acyltransferase (SLC1, P33333); Lipase 4 (TGL4, P36165); Lysophosphatidic acid:oleoyl-CoA acyltransferase 1 (LOA1, Q06508); Lipase 5 (TGL5, Q12043); CDP-diacylglycerol--glycerol-3-phosphate 3-phosphatidyltransferase (PGS1, P25578); Phosphatidate cytidylyltransferase, mitochondrial (TAM41, P53230); Phosphatidylglycerophosphatase GEP4, mitochondrial (GEP4, P38812); Protein UPS1, mitochondrial (UPS1, Q05776); Mitochondrial distribution and morphology protein 34 (MDM34, P53083); Phosphatidate cytidylyltransferase (CDS1, P38221); Mitochondrial distribution and morphology protein 35 (MDM35, O60200); Maintenance of mitochondrial morphology protein 1 (MMM1, P41800); Mitochondrial distribution and morphology protein 10 (MDM10, P18409); Mitochondrial distribution and morphology protein 12 (MDM12, Q92328); Cardiolipin synthase (CMP-forming) (CRD1, Q07560); lipase Cldp1 (CENPK1137D_3078, N1P9W4); transacylase Taz1p (CENPK1137D_1833, N1NWI7)

Metabolites:
(2E)-Hexadecenoyl-CoA; 1-MLCL(0:0/16:0/16:0/16:0); 1-palmitoylglycerol 3-phosphate; 2-MLCL(16:0/16:0/16:0/0:0); CDP-DG(10:0/14:1(11Z)); CDP-DG(23:1(9Z)/25:0); CL(10:0/14:1(11Z)/23:1(9Z)/25:0); Coenzyme A; Cytidine monophosphate; Cytidine triphosphate; Glycerol 3-phosphate; Glycerone phosphate; Hydrogen Ion; NADP; NADPH; PA(10:0/14:1(11Z)); PG(16:0/16:0); PGP(16:0/16:0); Palmityl-CoA; Phosphate; Pyrophosphate; Water